# Citrate cycle (TCA cycle) - Acinetobacter baumannii BJAB0868
KEGG pathway abaj00020
Organism: Acinetobacter baumannii BJAB0868 (Prokaryotes > Bacteria > other Gammaproteobacteria > Acinetobacter)
Projected from a reference pathway through KEGG orthologs, so not all of it need apply to this organism.
Only part of this genome's gene assignments is listed here.
Class: Metabolism > Carbohydrate metabolism

[Citrate cycle, second carbon oxidation, 2-oxoglutarate => oxaloacetate (module M00011, complete in this genome)]
Step 1: 2-Oxoglutarate + Enzyme N6-(lipoyl)lysine => [Dihydrolipoyllysine-residue succinyltransferase] S-succinyldihydrolipoyllysine. 2-Oxoglutarate + Thiamin diphosphate <=> 3-Carboxy-1-hydroxypropyl-ThPP + CO2 (R00621, EC 1.2.4.2). Catalysed by 2-oxoglutarate dehydrogenase E1 component: BJAB0868_02923. Then: 3-Carboxy-1-hydroxypropyl-ThPP + Enzyme N6-(lipoyl)lysine <=> [Dihydrolipoyllysine-residue succinyltransferase] S-succinyldihydrolipoyllysine + Thiamin diphosphate (R03316, EC 1.2.4.2). Catalysed by 2-oxoglutarate dehydrogenase E1 component: BJAB0868_02923. Alternatively: 2-Oxoglutarate + Enzyme N6-(lipoyl)lysine <=> [Dihydrolipoyllysine-residue succinyltransferase] S-succinyldihydrolipoyllysine + CO2 (R01700, EC 1.2.4.2). Catalysed by 2-oxoglutarate dehydrogenase E1 component: BJAB0868_02923.
Step 2: [Dihydrolipoyllysine-residue succinyltransferase] S-succinyldihydrolipoyllysine <=> Succinyl-CoA + Enzyme N6-(dihydrolipoyl)lysine. Succinyl-CoA + Enzyme N6-(dihydrolipoyl)lysine <=> CoA + [Dihydrolipoyllysine-residue succinyltransferase] S-succinyldihydrolipoyllysine (R02570, EC 2.3.1.61). Catalysed by 2-oxoglutarate dehydrogenase E2 component (dihydrolipoamide succinyltransferase): BJAB0868_02922.
Step 3: Enzyme N6-(dihydrolipoyl)lysine <=> Enzyme N6-(lipoyl)lysine. Enzyme N6-(dihydrolipoyl)lysine + NAD+ <=> Enzyme N6-(lipoyl)lysine + NADH + H+ (R07618, EC 1.8.1.4). Catalysed by dihydrolipoyl dehydrogenase: BJAB0868_01861, BJAB0868_02921, BJAB0868_03228.
Step 4: Succinyl-CoA <=> Succinate. ATP + Succinate + CoA <=> ADP + Orthophosphate + Succinyl-CoA (R00405, EC 6.2.1.5). Catalysed by succinyl-CoA synthetase alpha subunit: BJAB0868_02919; succinyl-CoA synthetase beta subunit: BJAB0868_02920. Alternatively: Succinyl-CoA + Acetate <=> Acetyl-CoA + Succinate (R10343, EC 2.8.3.18). Catalysed by succinyl-CoA:acetate CoA-transferase: BJAB0868_03476.
Step 5: Succinate <=> Fumarate. Quinone + Succinate <=> Hydroquinone + Fumarate (R02164, EC 1.3.5.1). Catalysed by succinate dehydrogenase flavoprotein subunit: BJAB0868_02926; succinate dehydrogenase iron-sulfur subunit: BJAB0868_02925.
Step 6: Fumarate <=> (S)-Malate. (S)-Malate <=> Fumarate + H2O (R01082, EC 4.2.1.2). Catalysed by fumarate hydratase, class I: BJAB0868_00540; fumarate hydratase, class II: BJAB0868_02248.
Step 7: (S)-Malate => Oxaloacetate. (S)-Malate + NAD+ <=> Oxaloacetate + NADH + H+ (R00342, EC 1.1.1.37). Catalysed by malate dehydrogenase: BJAB0868_03267. Alternatively: (S)-Malate + Quinone <=> Oxaloacetate + Hydroquinone (R00361, EC 1.1.5.4). Catalysed by malate dehydrogenase (quinone): BJAB0868_01035.

[Citrate cycle, first carbon oxidation, oxaloacetate => 2-oxoglutarate (module M00010, complete in this genome)]
Step 1: Oxaloacetate + Acetyl-CoA <=> Citrate. Citrate + CoA <=> Acetyl-CoA + H2O + Oxaloacetate (R00351, EC 2.3.3.1, 2.3.3.5). Catalysed by citrate synthase: BJAB0868_02929; 2-methylcitrate synthase: BJAB0868_00121.
Step 2: Citrate <=> Isocitrate. Citrate <=> cis-Aconitate + H2O (R01325, EC 4.2.1.3). Catalysed by aconitate hydratase: BJAB0868_00612; aconitate hydratase 2 / 2-methylisocitrate dehydratase: BJAB0868_02368. Then: Isocitrate <=> cis-Aconitate + H2O (R01900, EC 4.2.1.3). Catalysed by aconitate hydratase: BJAB0868_00612; aconitate hydratase 2 / 2-methylisocitrate dehydratase: BJAB0868_02368. Alternatively: Citrate <=> Isocitrate (R01324, EC 4.2.1.3). Catalysed by aconitate hydratase: BJAB0868_00612; aconitate hydratase 2 / 2-methylisocitrate dehydratase: BJAB0868_02368.
Step 3: Isocitrate => 2-Oxoglutarate. Isocitrate + NADP+ <=> Oxalosuccinate + NADPH + H+ (R01899, EC 1.1.1.42). Catalysed by isocitrate dehydrogenase: BJAB0868_02723, BJAB0868_02725. Then: Oxalosuccinate <=> 2-Oxoglutarate + CO2 (R00268, EC 1.1.1.42). Catalysed by isocitrate dehydrogenase: BJAB0868_02723, BJAB0868_02725. Alternatively: Isocitrate + NADP+ <=> 2-Oxoglutarate + CO2 + NADPH + H+ (R00267, EC 1.1.1.42). Catalysed by isocitrate dehydrogenase: BJAB0868_02723, BJAB0868_02725.

[Pyruvate oxidation, pyruvate => acetyl-CoA (module M00307, complete in this genome)]
Step 1: Pyruvate + Thiamin diphosphate => 2-(alpha-Hydroxyethyl)thiamine diphosphate. Pyruvate + Thiamin diphosphate <=> 2-(alpha-Hydroxyethyl)thiamine diphosphate + CO2 (R00014, EC 1.2.4.1). Catalysed by pyruvate dehydrogenase E1 component: BJAB0868_03574.
Step 2: 2-(alpha-Hydroxyethyl)thiamine diphosphate + Enzyme N6-(lipoyl)lysine <=> [Dihydrolipoyllysine-residue acetyltransferase] S-acetyldihydrolipoyllysine + Thiamin diphosphate (R03270, EC 1.2.4.1). Catalysed by pyruvate dehydrogenase E1 component: BJAB0868_03574.
Step 3: [Dihydrolipoyllysine-residue acetyltransferase] S-acetyldihydrolipoyllysine <=> Acetyl-CoA + Enzyme N6-(dihydrolipoyl)lysine. Acetyl-CoA + Enzyme N6-(dihydrolipoyl)lysine <=> CoA + [Dihydrolipoyllysine-residue acetyltransferase] S-acetyldihydrolipoyllysine (R02569, EC 2.3.1.12). Catalysed by pyruvate dehydrogenase E2 component (dihydrolipoyllysine-residue acetyltransferase): BJAB0868_01860, BJAB0868_03573.
- Alternative to steps 1-3: Pyruvate => Acetyl-CoA. Pyruvate + CoA + NAD+ <=> Acetyl-CoA + CO2 + NADH + H+ (R00209, EC 1.2.1.104). Catalysed by pyruvate dehydrogenase E1 component: BJAB0868_03574; dihydrolipoyl dehydrogenase: BJAB0868_01861, BJAB0868_02921, BJAB0868_03228; pyruvate dehydrogenase E2 component (dihydrolipoyllysine-residue acetyltransferase): BJAB0868_01860, BJAB0868_03573.
Step 4: Enzyme N6-(dihydrolipoyl)lysine <=> Enzyme N6-(lipoyl)lysine. Reaction R07618 (BJAB0868_01861, BJAB0868_02921, BJAB0868_03228), as in step 3 of module M00011.

[Further reactions]
- Oxaloacetate => Phosphoenolpyruvate. GTP + Oxaloacetate <=> GDP + Phosphoenolpyruvate + CO2 (R00431, EC 4.1.1.32). Catalysed by phosphoenolpyruvate carboxykinase (GTP): BJAB0868_02888.
- Oxaloacetate => Phosphoenolpyruvate. ITP + Oxaloacetate <=> IDP + Phosphoenolpyruvate + CO2 (R00726, EC 4.1.1.32). Catalysed by phosphoenolpyruvate carboxykinase (GTP): BJAB0868_02888.

[Modules complete in this genome]
- Citrate cycle, first carbon oxidation, oxaloacetate => 2-oxoglutarate (M00010)
- Citrate cycle, second carbon oxidation, 2-oxoglutarate => oxaloacetate (M00011)
- Gluconeogenesis, oxaloacetate => fructose-6P (M00003)
- Pyruvate oxidation, pyruvate => acetyl-CoA (M00307)
- Methylcitrate cycle (M00982)
